AGORA2 Mycobacterium abscessus 4S 0726 RB: Glyoxylate and dicarboxylate metabolism
Organism: Mycobacterium abscessus 4S 0726 RB
13 reactions and 15 genes.
Reactions are grouped by the subsystem they have in other AGORA2 strains.

1. Formate Dehydrogenase (FDH), EC 1.2.1.2
   Formate + NAD+ => CO2 + NADH  (cytoplasm)
   Genes: HK00_RS18165 or HK00_RS21045 or HK00_RS18170

2. Glyoxylate synthase, reversible (GLXS), EC 2.3.3.9
   CoA + H+ + L-malate <=> Acetyl-CoA + glyoxylate + H2O  (cytoplasm)
   Genes: 1001727.3.1658_45.peg

3. Glyoxylate Oxidase (GLXO1)
   glyoxylate + H2O + NAD+ => 2 H+ + NADH + oxalate(2-)  (cytoplasm)
   Genes: HK00_RS21705 or HK00_RS19995 or HK00_RS21160 or HK00_RS13195 or HK00_RS04510 or HK00_RS12635 or HK00_RS06335

4. Phosphoglycolate Phosphatase (PGLYCP), EC 3.1.3.18
   2-phosphonatoglycolate(3-) + H2O => glycolate + phosphate  (cytoplasm)
   Genes: HK00_RS17180

5. Glycolate oxidase (GLYCTO1), EC 1.1.3.15
   glycolate + O2 => glyoxylate + Hydrogen peroxide  (cytoplasm)
   Genes: unknown gene and HK00_RS19125

6. Glycolate oxidase (GLYCTO2), EC 1.1.3.15
   glycolate + Ubiquinone-8 => glyoxylate + Ubiquinol-8  (cytoplasm)
   Genes: unknown gene and HK00_RS19125 and unknown gene

7. Glycolate oxidase (GLYCTO3), EC 1.1.3.15
   glycolate + Menaquinone 8 => glyoxylate + Menaquinol 8  (cytoplasm)
   Genes: unknown gene and HK00_RS19125 and unknown gene

8. Glycolate oxidase (GLYCTO4), EC 1.1.3.15
   2-Demethylmenaquinone 8 + glycolate => 2-Demethylmenaquinol 8 + glyoxylate  (cytoplasm)
   Genes: unknown gene and HK00_RS19125 and unknown gene

9. (R,R)-tartrate carboxy-lyase (D-glycerate-forming) (TARCGLYL), EC 4.1.1.73
   H+ + L-tartrate <=> CO2 + D-glycerate  (cytoplasm)
   Genes: HK00_RS04775 and HK00_RS04775

10. tartronate semialdehyde reductase, NADP (TRSARry), EC 1.1.1.60
   2-Hydroxy-3-oxopropanoate + H+ + NADPH <=> D-glycerate + NADP+  (cytoplasm)
   Genes: HK00_RS20815

11. tartrate dehydrogenase (TARTRDH), EC 1.1.1.93
   NAD+ + L-tartrate <=> H+ + NADH + Oxaloglycolate  (cytoplasm)
   Genes: HK00_RS04775 and HK00_RS04775

12. meso-Tartaric acid:NAD+ oxidoreductase (TARTRDH2), EC 1.1.1.93
   NAD+ + meso-Tartrate <=> H+ + NADH + Oxaloglycolate  (cytoplasm)
   Genes: HK00_RS04775 and HK00_RS04775

13. tartronate semialdehyde reductase irreversible (TRSAR)
   2-Hydroxy-3-oxopropanoate + H+ + NADH => D-glycerate + NAD+  (cytoplasm)
   Genes: HK00_RS20815

Genes: HK00_RS18165, HK00_RS21045, HK00_RS18170, HK00_RS21705, HK00_RS19995, HK00_RS21160, HK00_RS13195, HK00_RS04510, HK00_RS12635, HK00_RS06335, 1001727.3.1658_45.peg, HK00_RS19125, HK00_RS17180, HK00_RS04775, HK00_RS20815